Carotenoid biosynthesis in an organism or community that the file does not name
Subsystem of bin_41 (msysbio/microbetag), a genome-scale metabolic model of an organism or community that the file does not name. It holds 3 reactions and 2 genes.
The model file names no subsystems; reactions are grouped by the subsystem or pathway that their identifiers have in BiGG, VMH, KEGG or MetaCyc, so a group may be only a fragment of its pathway.

- 2 Geranylgeranyl diphosphate → PPi + H+ + Prephytoene diphosphate in the cytosol. Geranylgeranyl-diphosphate:geranylgeranyl-diphosphate geranylgeranyltransferase (EC 2.5.1.32, 2.5.1.99), encoded by bin_41.peg.6810 or bin_41.peg.7272.
- Prephytoene diphosphate → 15-cis-Phytoene + PPi + H+ in the cytosol. prephytoene diphosphate:geranylgeranyl-diphosphate geranylgeranyltransferase (EC 2.5.1.32), encoded by bin_41.peg.6810 or bin_41.peg.7272.
- Prephytoene diphosphate → Phytoene + PPi + H+ in the cytosol. prephytoene diphosphate:geranylgeranyl-diphosphate geranylgeranyltransferase (EC 2.5.1.32), encoded by bin_41.peg.6810 or bin_41.peg.7272.